Carbapenem biosynthesis - Campylobacter jejuni subsp. jejuni NCTC 11168-BN148
KEGG pathway cjb00332
Organism: Campylobacter jejuni subsp. jejuni NCTC 11168-BN148 (Prokaryotes > Bacteria > Campylobacterota > Campylobacter)
Derived from the reference map by orthology, which does not show that the pathway is active here.
Class: Metabolism > Biosynthesis of other secondary metabolites

[Reactions]
  L-Glutamate => L-Glutamyl 5-phosphate. ATP + L-Glutamate <=> ADP + L-Glutamyl 5-phosphate (R00239, EC 2.7.2.11). Catalysed by glutamate 5-kinase: proB (BN148_0097).
  L-Glutamyl 5-phosphate => L-Glutamate 5-semialdehyde. L-Glutamate 5-semialdehyde + Orthophosphate + NADP+ <=> L-Glutamyl 5-phosphate + NADPH + H+ (R03313, EC 1.2.1.41). Catalysed by glutamate-5-semialdehyde dehydrogenase: proA (BN148_0558c).
